AGORA2 Blautia nov ERR2221170, a genome-scale metabolic model of Blautia nov ERR2221170: subsystems with one or two reactions

Aminobenzoate degradation
- 4-nitrophenyl phosphate(2-) + Water → proton + hydrogenphosphate + 4-Hydroxynitrobenzene, p-Nitrophenol in the cytosol. 4-Nitrophenyl phosphate phosphohydrolase (EC 3.1.3.1, 3.1.3.2, 3.1.3.41), encoded by ERR2221170.contigs.RAST.CDS.1129.

Phosphonate and phosphinate metabolism
- (2-Aminoethyl)phosphonate + Pyruvate → L-alanine + Phosphonoacetaldehyde in the cytosol. 2 aminoethylphosphonate pyruvate transaminase (EC 2.6.1.37), encoded by ERR2221170.contigs.RAST.CDS.2539.

Glutathione metabolism
- L-cysteinylglycine + Water → L-cysteine + Glycine in the cytosol. Alanyl Aminopeptidase (Cys-Gly) (EC 3.4.11.1, 3.4.11.2, 3.4.11.23, 3.4.13.-, 3.4.13.18), encoded by ERR2221170.contigs.RAST.CDS.605 or ERR2221170.contigs.RAST.CDS.1888.
- L-cysteinylglycine + L-glutamate → Reduced glutathione + Water in the cytosol. Gamma-glutamyltransferase (EC 2.3.2.2), no gene assigned.

Biotin metabolism
- Holocarboxylase (biotin covalent bound to Lys residue of apoC) + ATP + Bicarbonate → ADP + Carboxybiotin-carboxyl-carrier protein + proton + hydrogenphosphate in the cytosol. biotin-carboxyl-carrier-protein:carbon-dioxide ligase (ADP-forming), encoded by (ERR2221170.contigs.RAST.CDS.2241 or ERR2221170.contigs.RAST.CDS.3260) and unknown gene and (ERR2221170.contigs.RAST.CDS.3258 or ERR2221170.contigs.RAST.CDS.2242) and (ERR2221170.contigs.RAST.CDS.2719 or ERR2221170.contigs.RAST.CDS.742).

Benzoate degradation
- 2-Carboxy-2,5-dihydro-5-oxofuran-2-acetate + proton → 5-Oxo-4,5-dihydrofuran-2-acetate + Carbon dioxide in the cytosol. 4-carboxymuconolactone decarboxylase (EC 4.1.1.44), encoded by ERR2221170.contigs.RAST.CDS.1981.
- cis,cis-Muconate + proton ⇌ mucolactone in the cytosol. muconate cycloisomerase (EC 5.5.1.1), encoded by ERR2221170.contigs.RAST.CDS.1447.

Others
- NG,NG-Dimethyl-L-arginine + Water ⇌ L-citrulline + Dimethylamine in the cytosol. NG,NG-Dimethyl-L-arginine dimethylamidohydrolase (EC 3.5.3.18), encoded by ERR2221170.contigs.RAST.CDS.257 or ERR2221170.contigs.RAST.CDS.130.

Nucleotide sugar metabolism
- dTTP + D-Glucose 1-phosphate + proton → dTDP-glucose(2-) + Diphosphate in the cytosol. Glucose-1-Phosphate Thymidylyltransferase (EC 2.7.7.24), encoded by ERR2221170.contigs.RAST.CDS.3686.
- dTDP-glucose(2-) → dTDP-4-dehydro-6-deoxy-alpha-D-glucose(2-) + Water in the cytosol. DTDPglucose 4, 6-Dehydratase (EC 4.2.1.46), encoded by ERR2221170.contigs.RAST.CDS.3694.

Lipopolysaccharide biosynthesis
- hydrogenphosphate + Sucrose ⇌ D-Fructose + D-Glucose 1-phosphate in the cytosol. Glucosyltransferase IV, reversible (EC 2.4.1.-), encoded by ERR2221170.contigs.RAST.CDS.2119.
- dTDP-4-dehydro-6-deoxy-L-mannose(2-) + proton + Nicotinamide adenine dinucleotide phosphate - reduced ⇌ dTDP-L-rhamnose + Nicotinamide adenine dinucleotide phosphate in the cytosol. dTDP-4-dehydrorhamnose reductase, reversible (EC 1.1.1.133), encoded by ERR2221170.contigs.RAST.CDS.3679.

tRNA Charging
- L-Glutamyl-tRNA(Glu) + proton + Nicotinamide adenine dinucleotide phosphate - reduced → L-Glutamate 1-semialdehyde + Nicotinamide adenine dinucleotide phosphate + tRNA (Glu) in the cytosol. glutamyl-tRNA reductase (EC 1.2.1.70), encoded by ERR2221170.contigs.RAST.CDS.1427.
- ATP + L-glutamate + tRNA (Glu) → AMP + L-Glutamyl-tRNA(Glu) + Diphosphate in the cytosol. Glutamyl-tRNA synthetase (EC 6.1.1.17), encoded by ERR2221170.contigs.RAST.CDS.2346.

Miscellaneous
- Carbon dioxide + Water ⇌ proton + Bicarbonate in the cytosol. Carboxylic Acid Dissociation (EC 4.2.1.1), encoded by ERR2221170.contigs.RAST.CDS.500.

Squalene and cholesterol synthesis
- Isopentenyl diphosphate ⇌ Dimethylallyl diphosphate in the cytosol. Isopentenyl-Diphosphate D-Isomerase (EC 5.3.3.2), encoded by ERR2221170.contigs.RAST.CDS.3810.

Aminophosphonate metabolism
- Water + Phosphonoacetaldehyde → Acetaldehyde + hydrogenphosphate in the cytosol. phosphonoacetaldehyde hydrolase (EC 3.11.1.1), encoded by ERR2221170.contigs.RAST.CDS.2538.

Oxidative phosphorylation
- Water + Diphosphate → proton + 2 hydrogenphosphate in the cytosol. Inorganic Diphosphatase (EC 3.6.1.1), encoded by ERR2221170.contigs.RAST.CDS.1014.

Selenoamino acid metabolism
- ATP + Water + Selenide → AMP + hydrogenphosphate + Selenophosphate in the cytosol. Selenophosphate Synthase (EC 2.7.9.3), encoded by ERR2221170.contigs.RAST.CDS.1684.

ROS detoxification
- 2 proton + 2 superoxide → Hydrogen peroxide + O2 in the cytosol. Superoxide Dismutase (EC 1.15.1.1), encoded by ERR2221170.contigs.RAST.CDS.2973.
- Hydrogen peroxide + Reduced thioredoxin → 2 Water + Oxidized thioredoxin in the cytosol. hydrogen peroxide reductase (thioredoxin) (EC 1.11.1.7), encoded by ERR2221170.contigs.RAST.CDS.2238 or ERR2221170.contigs.RAST.CDS.3156.

Sulfur metabolism
- proton + Nicotinamide adenine dinucleotide phosphate - reduced + Oxidized thioredoxin ⇌ Nicotinamide adenine dinucleotide phosphate + Reduced thioredoxin in the cytosol. Thioredoxin reductase (EC 1.8.1.9), encoded by ERR2221170.contigs.RAST.CDS.3318 or ERR2221170.contigs.RAST.CDS.1397 or ERR2221170.contigs.RAST.CDS.2239.